Alanine and aspartate metabolism in Salmonella enterica subsp enterica serovar Agona str 21 H 10
Subsystem of AGORA2 Salmonella enterica subsp enterica serovar Agona str 21 H 10, a genome-scale metabolic model of Salmonella enterica subsp enterica serovar Agona str 21 H 10, version 2.01. It holds 12 reactions and 18 genes.

1. Alanine Racemase (ALAR), EC 5.1.1.1
   L-alanine <=> D-alanine  (cytosol)
   Genes: 1265650.3.1593.peg or 1265650.3.1783.peg

2. D-alanine--D-alanine ligase (EC 6.3.2.4) (ALAALA)
   2 D-alanine + ATP => ADP + D-Alanyl-D-alanine + H+ + phosphate  (cytosol)

3. D-Amino acid dehydrogenase (DAAD), EC 1.4.99.1
   D-alanine + FAD + H2O => FADH2 + Ammonium + Pyruvate  (cytosol)
   Genes: WP_001266935.1 or SA21_RS14070

4. N-Acetyl-L-Aspartate Amidohydrolase (NACASPAH), EC 3.5.1.15
   N-acetyl-L-aspartate(2-) + H2O => Acetate + L-aspartate  (cytosol)
   Genes: SA21_RS20035

5. Argininosuccinate Synthase (ARGSS), EC 6.3.4.5
   L-aspartate + ATP + L-citrulline => AMP + N(omega)-(L-Arginino)succinate + H+ + Diphosphate  (cytosol)
   Genes: 1265650.3.1009_23.peg

6. Argininosuccinate Lyase (ARGSL), EC 4.3.2.1
   N(omega)-(L-Arginino)succinate <=> L-arginine + Fumarate  (cytosol)
   Genes: 1265650.3.2996_25.peg or 1265650.3.3587_26.peg

7. Asparagine Synthase (Glutamine-Hydrolysing) (ASNS1), EC 6.3.5.4
   L-aspartate + ATP + L-glutamine + H2O => AMP + L-asparagine + L-glutamate + H+ + Diphosphate  (cytosol)
   Genes: 1265650.3.4774_11.peg

8. L Aspartate ammonia ligase ADP forming (ASPNH4L)
   L-aspartate + ATP + Ammonium <=> ADP + L-asparagine + H+ + phosphate  (cytosol)
   Genes: SA21_RS08545 or WP_000442833.1

9. L-Asparagine Amidohydrolase / Cyanoamino Acid Metabolism / Nitrogen Metabolism Ec:3.5.1.1 Ec:3.5.1.38 (r0127)
   L-asparagine + H2O => L-aspartate + Ammonium  (cytosol)
   Genes: 1265650.3.2926_16.peg or 1265650.3.314_15.peg or 1265650.3.921_15.peg

10. asparagine synthetase (ASNS2), EC 6.3.1.1
   L-aspartate + ATP + Ammonium => AMP + L-asparagine + H+ + Diphosphate  (cytosol)
   Genes: 1265650.3.3849.peg

11. L-aspartase (ASPT), EC 4.3.1.1
   L-aspartate => Fumarate + Ammonium  (cytosol)
   Genes: WP_000069440.1 or SA21_RS27265

12. Aspartate Transaminase (ASPTA), EC 2.6.1.1
   2-Oxoglutarate + L-aspartate <=> L-glutamate + Oxaloacetate  (cytosol)
   Genes: 1265650.3.2802.peg

Genes: 1265650.3.1593.peg, 1265650.3.1783.peg, 1265650.3.2996_25.peg, 1265650.3.3587_26.peg, 1265650.3.1009_23.peg, 1265650.3.4774_11.peg, 1265650.3.3849.peg, SA21_RS08545, WP_000442833.1, WP_000069440.1, SA21_RS27265, 1265650.3.2802.peg, WP_001266935.1, SA21_RS14070, SA21_RS20035, 1265650.3.2926_16.peg, 1265650.3.314_15.peg, 1265650.3.921_15.peg